A KEGG organism pathway
Organism: Pelagibacterium nitratireducens (Prokaryotes > Bacteria > Alphaproteobacteria > Pelagibacterium)
The steps and any description are KEGG's general ones. This genome's genes are matched to them by orthology.
Only part of this genome's gene assignments is listed here.

## Reaction sequence 1 (genes listed for only part of it)
1) Pyruvate => (S)-2-Acetolactate. (S)-2-Acetolactate + CO2 <=> 2 Pyruvate (R00226, EC 2.2.1.6). Catalysed by acetolactate synthase I/II/III large subunit: V6617_07140; acetolactate synthase I/III small subunit: ilvN (V6617_07145).
2) (S)-2-Acetolactate <=> 3-Hydroxy-3-methyl-2-oxobutanoic acid (R05071, EC 1.1.1.86). Catalysed by ketol-acid reductoisomerase: ilvC (V6617_07170).
3) 3-Hydroxy-3-methyl-2-oxobutanoic acid => (R)-2,3-Dihydroxy-3-methylbutanoate. (R)-2,3-Dihydroxy-3-methylbutanoate + NADP+ <=> 3-Hydroxy-3-methyl-2-oxobutanoic acid + NADPH + H+ (R04440, EC 1.1.1.86). Catalysed by ketol-acid reductoisomerase: ilvC.
- Alternative to steps 2-3: (S)-2-Acetolactate => (R)-2,3-Dihydroxy-3-methylbutanoate. (R)-2,3-Dihydroxy-3-methylbutanoate + NADP+ <=> (S)-2-Acetolactate + NADPH + H+ (R04439, EC 1.1.1.86). Catalysed by ketol-acid reductoisomerase: ilvC.
4) (R)-2,3-Dihydroxy-3-methylbutanoate => 3-Methyl-2-oxobutanoic acid. (R)-2,3-Dihydroxy-3-methylbutanoate <=> 3-Methyl-2-oxobutanoic acid + H2O (R04441, EC 4.2.1.9). Catalysed by dihydroxy-acid dehydratase: ilvD (V6617_13200).
5) 3-Methyl-2-oxobutanoic acid <=> L-Valine. Reaction R01214.
6) New starting compound: 2-Oxobutanoate => (S)-2-Aceto-2-hydroxybutanoate. Pyruvate + 2-Oxobutanoate <=> (S)-2-Aceto-2-hydroxybutanoate + CO2 (R08648, EC 2.2.1.6). Catalysed by acetolactate synthase I/II/III large subunit: V6617_07140; acetolactate synthase I/III small subunit: ilvN.
7) (S)-2-Aceto-2-hydroxybutanoate <=> (R)-3-Hydroxy-3-methyl-2-oxopentanoate (R05069, EC 1.1.1.86). Catalysed by ketol-acid reductoisomerase: ilvC.
8) (R)-3-Hydroxy-3-methyl-2-oxopentanoate => (R)-2,3-Dihydroxy-3-methylpentanoate. (R)-2,3-Dihydroxy-3-methylpentanoate + NADP+ <=> (R)-3-Hydroxy-3-methyl-2-oxopentanoate + NADPH + H+ (R05068, EC 1.1.1.86). Catalysed by ketol-acid reductoisomerase: ilvC.
9) (R)-2,3-Dihydroxy-3-methylpentanoate => (S)-3-Methyl-2-oxopentanoic acid. (R)-2,3-Dihydroxy-3-methylpentanoate <=> (S)-3-Methyl-2-oxopentanoic acid + H2O (R05070, EC 4.2.1.9). Catalysed by dihydroxy-acid dehydratase: ilvD.
10) (S)-3-Methyl-2-oxopentanoic acid <=> L-Isoleucine. Reaction R02199.

## Reaction sequence 2 (genes listed for only part of it)
1) Oxaloacetate + Acetyl-CoA => Citrate. Citrate + CoA <=> Acetyl-CoA + H2O + Oxaloacetate (R00351, EC 2.3.3.1). Catalysed by citrate synthase: V6617_15910.
2) Citrate => Isocitrate. Citrate <=> cis-Aconitate + H2O (R01325, EC 4.2.1.3). Catalysed by aconitate hydratase A / 2-methylisocitrate dehydratase: acnA (V6617_00605). Then: Isocitrate <=> cis-Aconitate + H2O (R01900, EC 4.2.1.3). Catalysed by aconitate hydratase A / 2-methylisocitrate dehydratase: acnA. Alternatively: Citrate <=> Isocitrate (R01324, EC 4.2.1.3). Catalysed by aconitate hydratase A / 2-methylisocitrate dehydratase: acnA.
3) Isocitrate => 2-Oxoglutarate. Reaction R01899 then R00268 or R00267 or R00709.

## Reaction sequence 3 (genes listed for only part of it)
1) L-Glutamate => N-Acetyl-L-glutamate. Reaction R00259.
2) N-Acetyl-L-glutamate => N-Acetyl-L-glutamate 5-phosphate. ATP + N-Acetyl-L-glutamate <=> ADP + N-Acetyl-L-glutamate 5-phosphate (R02649, EC 2.7.2.8). Catalysed by acetylglutamate kinase: argB (V6617_16195).
3) N-Acetyl-L-glutamate 5-phosphate => N-Acetyl-L-glutamate 5-semialdehyde. N-Acetyl-L-glutamate 5-semialdehyde + Orthophosphate + NADP+ <=> N-Acetyl-L-glutamate 5-phosphate + NADPH + H+ (R03443, EC 1.2.1.38). Catalysed by N-acetyl-gamma-glutamyl-phosphate reductase: argC (V6617_11125).
4) N-Acetyl-L-glutamate 5-semialdehyde => N-Acetylornithine. Reaction R02283.
5) N-Acetylornithine => L-Ornithine. N-Acetylornithine + H2O <=> Acetate + L-Ornithine (R00669, EC 3.5.1.16). Catalysed by acetylornithine deacetylase: argE (V6617_15350).

## Reaction sequence 4 (genes listed for only part of it)
1) 3-Methyl-2-oxobutanoic acid + Acetyl-CoA => alpha-Isopropylmalate. Reaction R01213.
2) alpha-Isopropylmalate => (2R,3S)-3-Isopropylmalate. alpha-Isopropylmalate <=> 2-Isopropylmaleate + H2O (R03968, EC 4.2.1.33). Catalysed by 3-isopropylmalate/(R)-2-methylmalate dehydratase large subunit: leuC (V6617_00815); 3-isopropylmalate/(R)-2-methylmalate dehydratase small subunit: leuD (V6617_00960). Then: (2R,3S)-3-Isopropylmalate <=> 2-Isopropylmaleate + H2O (R04001, EC 4.2.1.33). Catalysed by 3-isopropylmalate/(R)-2-methylmalate dehydratase large subunit: leuC; 3-isopropylmalate/(R)-2-methylmalate dehydratase small subunit: leuD.
3) (2R,3S)-3-Isopropylmalate => 4-Methyl-2-oxopentanoate. Reaction R04426 then R01652.

## Further reactions
- (R)-2-Methylmalate => 2-Methylmaleate. (R)-2-Methylmalate <=> 2-Methylmaleate + H2O (R03896, EC 4.2.1.35). Catalysed by 3-isopropylmalate/(R)-2-methylmalate dehydratase large subunit: leuC; 3-isopropylmalate/(R)-2-methylmalate dehydratase small subunit: leuD.
- 2-Methylmaleate => D-erythro-3-Methylmalate. 2-Methylmaleate + H2O <=> D-erythro-3-Methylmalate (R03898, EC 4.2.1.35). Catalysed by 3-isopropylmalate/(R)-2-methylmalate dehydratase large subunit: leuC; 3-isopropylmalate/(R)-2-methylmalate dehydratase small subunit: leuD.
- L-Aspartate 4-semialdehyde => L-2,4-Diaminobutanoate. L-Glutamate + L-Aspartate 4-semialdehyde <=> 2-Oxoglutarate + L-2,4-Diaminobutanoate (R06977, EC 2.6.1.76). Catalysed by diaminobutyrate-2-oxoglutarate transaminase: ectB (V6617_17200).
- Links 2-Oxoglutarate + L-Phenylalanine and L-Glutamate + Phenylpyruvate. L-Phenylalanine + 2-Oxoglutarate <=> Phenylpyruvate + L-Glutamate (R00694, EC 2.6.1.1). Catalysed by aspartate aminotransferase: V6617_16010.
- Links 2-Oxoglutarate + L-Tyrosine and L-Glutamate + 3-(4-Hydroxyphenyl)pyruvate. L-Tyrosine + 2-Oxoglutarate <=> 3-(4-Hydroxyphenyl)pyruvate + L-Glutamate (R00734, EC 2.6.1.1). Catalysed by aspartate aminotransferase: V6617_16010.
- 2-Oxoglutarate => Succinyl-CoA. 2-Oxoglutarate + CoA + NAD+ <=> Succinyl-CoA + CO2 + NADH + H+ (R08549, EC 1.2.1.105). Catalysed by dihydrolipoyl dehydrogenase: lpdA (V6617_01135), lpdA (V6617_10425); 2-oxoglutarate dehydrogenase E2 component (dihydrolipoamide succinyltransferase): odhB (V6617_01125).
- 2-Oxoadipate => Glutaryl-CoA. 2-Oxoadipate + CoA + NAD+ <=> Glutaryl-CoA + CO2 + NADH + H+ (R01933, EC 1.2.1.-). Catalysed by dihydrolipoyl dehydrogenase: lpdA; 2-oxoglutarate dehydrogenase E2 component (dihydrolipoamide succinyltransferase): odhB.
- Pyruvate => Acetyl-CoA. Pyruvate + CoA + NAD+ <=> Acetyl-CoA + CO2 + NADH + H+ (R00209, EC 1.2.1.104). Catalysed by pyruvate dehydrogenase E1 component subunit alpha: pdhA (V6617_10445); dihydrolipoyl dehydrogenase: lpdA.
- 3-Methyl-2-oxobutanoic acid => 2-Methylpropanoyl-CoA. 3-Methyl-2-oxobutanoic acid + CoA + NAD+ <=> 2-Methylpropanoyl-CoA + CO2 + NADH + H+ (R01210, EC 1.2.1.25). Catalysed by dihydrolipoyl dehydrogenase: lpdA.
- (S)-3-Methyl-2-oxopentanoic acid => (S)-2-Methylbutanoyl-CoA. (S)-3-Methyl-2-oxopentanoic acid + CoA + NAD+ <=> (S)-2-Methylbutanoyl-CoA + CO2 + NADH + H+ (R03171, EC 1.2.1.25). Catalysed by dihydrolipoyl dehydrogenase: lpdA.
- Oxaloacetate <=> L-Aspartate. L-Aspartate + 2-Oxoglutarate <=> Oxaloacetate + L-Glutamate (R00355, EC 2.6.1.1). Catalysed by aspartate aminotransferase: V6617_16010.
- alpha-Isopropylmalate => (2R,3S)-3-Isopropylmalate. (2R,3S)-3-Isopropylmalate <=> alpha-Isopropylmalate (R10170, EC 4.2.1.33). Catalysed by 3-isopropylmalate/(R)-2-methylmalate dehydratase large subunit: leuC; 3-isopropylmalate/(R)-2-methylmalate dehydratase small subunit: leuD.
- 4-Methyl-2-oxopentanoate => 3-Methylbutanoyl-CoA. 4-Methyl-2-oxopentanoate + CoA + NAD+ <=> 3-Methylbutanoyl-CoA + CO2 + NADH + H+ (R01651, EC 1.2.1.25). Catalysed by dihydrolipoyl dehydrogenase: lpdA.
- 2-(2'-Methylthio)ethylmalic acid <=> 3-(2'-Methylthio)ethylmalic acid (R08620, EC 4.2.1.170). Catalysed by 3-isopropylmalate/(R)-2-methylmalate dehydratase large subunit: leuC.
- 2-(3'-Methylthio)propylmalic acid <=> 3-(3'-Methylthio)propylmalic acid (R08624, EC 4.2.1.170). Catalysed by 3-isopropylmalate/(R)-2-methylmalate dehydratase large subunit: leuC.
- 2-(4'-Methylthio)butylmalic acid <=> 3-(4'-Methylthio)butylmalic acid (R08628, EC 4.2.1.170). Catalysed by 3-isopropylmalate/(R)-2-methylmalate dehydratase large subunit: leuC.
- 2-(5'-Methylthio)pentylmalic acid <=> 3-(5'-Methylthio)pentylmalic acid (R08634, EC 4.2.1.170). Catalysed by 3-isopropylmalate/(R)-2-methylmalate dehydratase large subunit: leuC.
- 2-(6'-Methylthio)hexylmalic acid <=> 3-(6'-Methylthio)hexylmalic acid (R08641, EC 4.2.1.170). Catalysed by 3-isopropylmalate/(R)-2-methylmalate dehydratase large subunit: leuC.
- 2-(7'-Methylthio)heptylmalic acid <=> 3-(7'-Methylthio)heptylmalic acid (R08645, EC 4.2.1.170). Catalysed by 3-isopropylmalate/(R)-2-methylmalate dehydratase large subunit: leuC.

This pathway is 2-Oxocarboxylic acid metabolism - Pelagibacterium nitratireducens.
KEGG pathway pnf01210
Class: Pathway map

2-Oxocarboxylic acids, also called 2-oxo acids and alpha-keto acids, are the most elementary set of metabolites that includes pyruvate (2-oxopropanoate), 2-oxobutanoate, oxaloacetate (2-oxosuccinate) and 2-oxoglutarate. This diagram illustrates the architecture of chain extension and modification reaction modules for 2-oxocarboxylic acids. The chain extension module RM001 is a tricarboxylic pathway where acetyl-CoA derived carbon is used to extend the chain length by one. The chain modification modules RM002 (including RM032) and RM033, together with a reductive amination step (RC00006 or RC00036), generate basic and branched-chain amino acids, respectively. The modification module RM030 is used in the biosynthesis of glucosinolates, a class of plant secondary metabolites, for conversion to oxime followed by addition of thio-glucose moiety. Furthermore, the chain extension from 2-oxoadipate to 2-oxosuberate is followed by coenzyme B biosynthesis in methonogenic archaea.

## Modules complete in this genome
- Valine/isoleucine biosynthesis, pyruvate => valine / 2-oxobutanoate => isoleucine (M00019)
- Ornithine biosynthesis, glutamate => ornithine (M00028)
- Ectoine biosynthesis, aspartate => ectoine (M00033)
- Citrate cycle, first carbon oxidation, oxaloacetate => 2-oxoglutarate (M00010)
- Citrate cycle, second carbon oxidation, 2-oxoglutarate => oxaloacetate (M00011)
- Leucine biosynthesis, 2-oxoisovalerate => 2-oxoisocaproate (M00432)
